One subsystem of bin21.fa_assembly.RAST.mdl (vicru93/Community-scale-metabolic-modelling-in-AD), a genome-scale metabolic model of an organism or community that the file does not name: 12 reactions and 14 genes.
The model file names no subsystems; reactions are grouped by the subsystem or pathway that their identifiers have in BiGG, VMH, KEGG or MetaCyc, so a group may be only a fragment of its pathway.

- Pyruvate + L-Aspartate4-semialdehyde → H2O + H+ + (2S,4S)-4-Hydroxy-2,3,4,5-tetrahydrodipicolinate in the cytosol. L-aspartate-4-semialdehyde hydro-lyase [adding pyruvate and cyclizing; (2S,4S)-4-hydroxy-2,3,4,5-tetrahydrodipicolinate-forming] (EC 4.3.3.7), encoded by bin21.fa_assembly.RAST.CDS.1479_mRNA and bin21.fa_assembly.RAST.CDS.1479.
- H2O + NADP + tetrahydrodipicolinate ⇌ NADPH + H+ + (2S,4S)-4-Hydroxy-2,3,4,5-tetrahydrodipicolinate in the cytosol. 2,3,4,5-tetrahydrodipicolinate:NADP+ 4-oxidoreductase, encoded by bin21.fa_assembly.RAST.CDS.471_mRNA and bin21.fa_assembly.RAST.CDS.471.
- H2O + NAD + tetrahydrodipicolinate ⇌ NADH + H+ + (2S,4S)-4-Hydroxy-2,3,4,5-tetrahydrodipicolinate in the cytosol. 2,3,4,5-tetrahydrodipicolinate:NAD+ 4-oxidoreductase (EC 1.17.1.8), encoded by bin21.fa_assembly.RAST.CDS.471_mRNA and bin21.fa_assembly.RAST.CDS.471.
- L-2-Amino-6-oxopimelate → H2O + H+ + tetrahydrodipicolinate in the cytosol. rxn03012 (EC 3.5.99.-), no gene assigned.
- H2O + Succinyl-CoA + tetrahydrodipicolinate → CoA + N-Succinyl-L-2-amino-6-oxopimelate in the cytosol. Succinyl-CoA:2,3,4,5-tetrahydropyridine-2,6-dicarboxylate N-succinyltransferase (EC 2.3.1.117), encoded by bin21.fa_assembly.RAST.CDS.980 and bin21.fa_assembly.RAST.CDS.980_mRNA.
- L-Glutamate + N-Succinyl-L-2-amino-6-oxopimelate → 2-Oxoglutarate + N-Succinyl-L-2,6-diaminopimelate in the cytosol. N-Succinyl-L-2,6-diaminoheptanedioate:2-oxoglutarate amino-transferase (EC 2.6.1.17), no gene assigned.
- H2O + N-Succinyl-L-2,6-diaminopimelate ⇌ Succinate + LL-2,6-Diaminopimelate in the cytosol. N-Succinyl-LL-2,6-diaminoheptanedioate amidohydrolase (EC 3.5.1.18), encoded by bin21.fa_assembly.RAST.CDS.979 and bin21.fa_assembly.RAST.CDS.979_mRNA.
- LL-2,6-Diaminopimelate ⇌ meso-2,6-Diaminopimelate in the cytosol. LL-2,6-Diaminoheptanedioate 2-epimerase (EC 5.1.1.7), encoded by bin21.fa_assembly.RAST.CDS.1353_mRNA and bin21.fa_assembly.RAST.CDS.1353.
- H+ + meso-2,6-Diaminopimelate → CO2 + L-Lysine in the cytosol. meso-2,6-diaminoheptanedioate carboxy-lyase (L-lysine-forming) (EC 4.1.1.20), encoded by bin21.fa_assembly.RAST.CDS.746_mRNA and bin21.fa_assembly.RAST.CDS.746.
- ATP + meso-2,6-Diaminopimelate + UDP-N-acetylmuramoyl-L-alanyl-D-glutamate → ADP + Phosphate + H+ + UDP-N-acetylmuramoyl-L-alanyl-D-gamma-glutamyl-meso-2-6-diaminopimelate in the cytosol. UDP-N-acetylmuramoyl-L-alanyl-D-glutamate:(L)-meso-2,6-diaminoheptanedioate gamma-ligase (ADP-forming) (EC 6.3.2.13), no gene assigned.
- ATP + Ala-Ala + UDP-N-acetylmuramoyl-L-alanyl-D-gamma-glutamyl-meso-2-6-diaminopimelate → ADP + Phosphate + H+ + UDP-N-acetylmuramoyl-L-alanyl-D-glutamyl-6-carboxy-L-lysyl-D-alanyl- D-alanine in the cytosol. UDP-N-acetylmuramoyl-L-alanyl-D-glutamyl-meso-2,6-diaminoheptanedioate:D-alanyl-D-alanine ligase(ADP-forming) (EC 6.3.2.10, 6.3.2.15), encoded by bin21.fa_assembly.RAST.CDS.515_mRNA and bin21.fa_assembly.RAST.CDS.515.
- NADP + tetrahydrodipicolinate ⇌ NADPH + H+ + Dihydrodipicolinate in the cytosol. 2,3,4,5-Tetrahydrodipicolinate:NADP+ oxidoreductase (EC 1.3.1.26), encoded by bin21.fa_assembly.RAST.CDS.471_mRNA and bin21.fa_assembly.RAST.CDS.471.

Subsystem: Lysine biosynthesis